One subsystem of HOP92 (SysBioChalmers/EnzymeConstrained_humanModels), a genome-scale metabolic model of Homo sapiens: 25 reactions and 16 genes.

1. HMR_3989, EC 3.2.1.20
   H2O + maltose -> 2 glucose  (extracellular)
   Genes: GAA or GANC
   Evidence: PMID 1885588, 2141837, 3128290, 6362728, 7358666

2. HMR_4122, EC 1.1.1.22
   H2O + 2 NAD+ + UDP-glucose -> 3 H+ + 2 NADH + UDP-glucuronate  (cytosol)
   Genes: UGDH
   Evidence: PMID 9737970, 9850599

3. HMR_4837, EC 3.2.1.28
   H2O + trehalose -> 2 glucose  (extracellular)
   Genes: PGGHG
   Evidence: PMID 5125320, 8222277, 8773341, 9427547

4. HMR_9727, EC 2.4.1.11
   UDP-glucose -> H+ + UDP + glycogen  (cytosol)
   Genes: GYS1 or PPP1R3C or PPP1R3B

5. HMR_8568, EC 3.2.1.1
   H2O + maltodecaose -> fructose + maltononaose  (cytosol)
   Genes: AMY2B

6. Alpha-Amylase, EC 3.2.1.1
   2 H2O + maltononaose -> 2 fructose + maltoheptaose  (cytosol)
   Genes: AMY2B

7. Alpha-Amylase, EC 3.2.1.1
   H2O + maltoheptaose -> fructose + maltohexaose  (cytosol)
   Genes: AMY2B

8. Alpha-Amylase, EC 3.2.1.1
   H2O + maltohexaose -> fructose + maltopentaose  (cytosol)
   Genes: AMY2B

9. Alpha-Amylase, EC 3.2.1.1
   H2O + maltopentaose -> fructose + maltotetraose  (cytosol)
   Genes: AMY2B

10. Alpha-Amylase, EC 3.2.1.1
   H2O + maltotetraose -> fructose + maltotriose  (cytosol)
   Genes: AMY2B

11. HMR_8591, EC 3.2.1.20
   H2O + maltotriose -> glucose + maltose  (cytosol)
   Genes: GANC

12. HMR_8587, EC 3.2.1.20
   H2O + maltose -> 2 glucose  (cytosol)
   Genes: GANC

13. HMR_8592, EC 3.2.1.20
   H2O + maltotriose -> glucose + maltose  (lysosome)
   Genes: GAA

14. HMR_8589, EC 3.2.1.20
   H2O + maltose -> 2 glucose  (lysosome)
   Genes: GAA

15. Alpha-Amylase, Extracellular (Glygn2 -> Glygn4), EC 3.2.1.1
   8 H2O + glycogenin G4G7 -> 8 glucose + Glycogen, Structure 4 (Glycogenin-1,6-{2[1,4-Glc], [1,4-Glc]})  (extracellular)
   Genes: SLC3A2

16. Alpha, Alpha-Trehalase, EC 3.2.1.28
   H2O + trehalose -> 2 glucose  (cytosol)
   Genes: PGGHG

17. UDPglucose Pyrophosphohydrolase, EC 3.6.1.45
   H2O + UDP-glucose -> 2 H+ + UMP + glucose-1-phosphate  (extracellular)
   Genes: ENPP1
   Evidence: PMID 11579996, 11946484, 12429023, 12846830, 1315502, 2822037, 2848456, 3001038, 4403504, 7532398, 7860751, 8001561

18. HMR_5395, EC 2.4.1.186
   glycogenin + 8 UDP-glucose -> glycogenin G8 + 8 H+ + 8 UDP  (cytosol)
   Genes: GYG2 or GYG1
   Evidence: PMID 12133002, 4475632, 5810070

19. HMR_5396, EC 2.4.1.11
   glycogenin G8 + 3 UDP-glucose -> glycogenin G11 + 3 H+ + 3 UDP  (cytosol)
   Genes: GYG2 or GYS1 or GYG1
   Evidence: PMID 12133002, 4475632, 5810070

20. HMR_5397, EC 2.4.1.18
   glycogenin G11 -> glycogenin G4G7  (cytosol)
   Genes: GBE1
   Evidence: PMID 12133002, 4475632, 5810070

21. HMR_5398, EC 2.4.1.1
   glycogenin G4G7 + 3 Pi -> 3 glucose-1-phosphate + glycogenin G4G4  (cytosol)
   Genes: PYGL or PYGB
   Evidence: PMID 12133002, 4475632, 5810070

22. HMR_5399, EC 2.4.1.25
   glycogenin G4G4 -> glycogenin G7G1  (cytosol)
   Genes: AGL
   Evidence: PMID 12133002, 4475632, 5810070

23. HMR_5400, EC 3.2.1.33
   glycogenin G7G1 + H2O -> glucose + glycogenin G7  (cytosol)
   Genes: AGL
   Evidence: PMID 12133002, 4475632, 5810070

24. HMR_5401, EC 2.4.1.1
   glycogenin G7 + 7 Pi -> 7 glucose-1-phosphate + glycogenin  (cytosol)
   Genes: PYGL or PYGB
   Evidence: PMID 12133002, 4475632, 5810070

25. Glycogen Debranching Enzyme, EC 3.2.1.33
   glycogenin G4G4 + H2O -> glucose + glycogenin G7  (cytosol)
   Genes: AGL
   Evidence: PMID 1374391

Subsystem: Starch and sucrose metabolism